Amino sugar and nucleotide sugar metabolism in Azoarcus sp. KH32C
Subsystem of Path2Models BMID000000142226, a genome-scale metabolic model of Azoarcus sp. KH32C. It holds 30 reactions and 29 genes.
The model assigns no subsystems; reactions are grouped by the KEGG pathway of their KEGG reaction, so a group may be only a fragment of its pathway. Arrows are two-way because the pipeline did not curate directions.

1. D-mannose 6-phosphate 1,6-phosphomutase, EC 5.4.2.8
   alpha-D-mannose 1-phosphate(2-) <=> D-mannopyranose 6-phosphate(2-)  (intracellular)
   Genes: AZKH_1027

2. GDP-mannose 4,6-hydro-lyase (GDP-4-dehydro-6-deoxy-D-mannose-forming), EC 4.2.1.47
   H2O + GDP-4-dehydro-6-deoxy-alpha-D-mannose(2-) <=> GDP-alpha-D-mannose  (intracellular)
   Genes: AZKH_0238 or AZKH_0239

3. UDP-glucose 4-epimerase, EC 5.1.3.2
   UDP-D-glucose(2-) <=> UDP-alpha-D-galactose  (intracellular)
   Genes: AZKH_0363 or AZKH_3774

4. UDP-glucuronate 4-epimerase, EC 5.1.3.6
   UDP-alpha-D-galacturonate <=> UDP-alpha-D-glucuronate(3-)  (intracellular)
   Genes: AZKH_3775

5. UDP-glucose:NAD+ 6-oxidoreductase, EC 1.1.1.22
   H2O + UDP-D-glucose(2-) + 2 NAD(+) <=> 3 H(+) + 2 NADH(2-) + UDP-alpha-D-glucuronate(3-)  (intracellular)
   Genes: AZKH_3551

6. UDP-N-acetylmuramate:NADP+ oxidoreductase, EC 1.1.1.158
   H(+) + NADH(2-) + UDP-N-acetyl-3-O-(1-carboxylatovinyl)-alpha-D-glucosamine <=> UDP-N-acetyl-alpha-D-muramate + NAD(+)  (intracellular)
   Genes: AZKH_4367

7. R06894, EC 1.1.1.-
   H2O + 2 NAD(+) + UDP-N-acetyl-alpha-D-galactosamine <=> 2 H(+) + H(+) + 2 NADH(2-) + UDP-N-2-acetamido-2-deoxy-alpha-D-glucuronate  (intracellular)
   Genes: AZKH_0908 or AZKH_1073

8. CDP-4-dehydro-3,6-dideoxy-D-glucose:NAD+ 3-oxydoreductase, EC 1.17.1.1
   H(+) + NADH(2-) + CDP-4-dehydro-6-deoxy-D-glucose(2-) <=> CDP-4-dehydro-3,6-dideoxy-D-glucose(2-) + H2O + NAD(+)  (intracellular)
   Genes: AZKH_1440

9. CDP-4-dehydro-3,6-dideoxy-D-glucose:NADP+ 3-oxydoreductase, EC 1.17.1.1
   H(+) + CDP-4-dehydro-6-deoxy-D-glucose(2-) + NADPH <=> CDP-4-dehydro-3,6-dideoxy-D-glucose(2-) + H2O + NADP(+)  (intracellular)
   Genes: AZKH_1440

10. UDP-N-acetylmuramate:NADP+ oxidoreductase, EC 1.1.1.158
   H(+) + UDP-N-acetyl-3-O-(1-carboxylatovinyl)-alpha-D-glucosamine + NADPH <=> NADP(+) + UDP-N-acetyl-alpha-D-muramate  (intracellular)
   Genes: AZKH_4367

11. UDP-N-acetyl-D-glucosamine 2-epimerase, EC 3.2.1.-, 3.2.1.183, 5.1.3.14
   H2O + UDP-N-acetyl-alpha-D-glucosamine(2-) <=> H(+) + UDP + N-acetyl-alpha-D-mannosamine  (intracellular)
   Genes: AZKH_0897 or AZKH_3621

12. phosphoenolpyruvate:N-acetyl-D-mannosamine C-(1-carboxyvinyl)transferase (phosphate-hydrolysing, 2-carboxy-2-oxoethyl-forming), EC 2.5.1.56, 4.1.3.19
   H2O + N-acetyl-alpha-D-mannosamine + phosphoenolpyruvate <=> N-acetylneuraminate + phosphate  (intracellular)
   Genes: AZKH_1439

13. UDP-N-acetyl-D-glucosamine 2-epimerase, EC 5.1.3.14
   UDP-N-acetyl-alpha-D-glucosamine(2-) <=> UDP-N-acetyl-alpha-D-mannosamine  (intracellular)
   Genes: AZKH_0897 or AZKH_3621

14. Phosphoenolpyruvate:UDP-N-acetyl-D-glucosamine 1-carboxyvinyl-transferase, EC 2.5.1.7
   UDP-N-acetyl-alpha-D-glucosamine(2-) + phosphoenolpyruvate <=> UDP-N-acetyl-3-O-(1-carboxylatovinyl)-alpha-D-glucosamine + phosphate  (intracellular)
   Genes: AZKH_0753

15. chitobiose N-acetylglucosaminohydrolase, EC 3.2.1.52
   N,N'-diacetylchitobiose + H2O <=> 2 N-acetyl-D-glucosamine  (intracellular)
   Genes: AZKH_2830

16. CDPglucose 4,6-hydro-lyase, EC 4.2.1.45
   CDP-4-dehydro-6-deoxy-D-glucose(2-) + H2O <=> CDP-D-glucose(2-)  (intracellular)
   Genes: AZKH_1441

17. CTP:alpha-D-glucose-1-phosphate cytidylyltransferase, EC 2.7.7.33
   H(+) + diphosphate(3-) + CDP-D-glucose(2-) <=> H(+) + CTP(3-) + alpha-D-glucose 1-phosphate(2-)  (intracellular)
   Genes: AZKH_1442

18. alpha-D-Glucose 1-phosphate 1,6-phosphomutase, EC 5.4.2.10, 5.4.2.2, 5.4.2.5, 5.4.2.6, 5.4.2.8
   alpha-D-glucose 6-phosphate(2-) <=> alpha-D-glucose 1-phosphate(2-)  (intracellular)
   Genes: AZKH_1027

19. UTP:alpha-D-glucose-1-phosphate uridylyltransferase, EC 2.7.7.9
   H(+) + diphosphate(3-) + UDP-D-glucose(2-) <=> H(+) + UTP (3-) + alpha-D-glucose 1-phosphate(2-)  (intracellular)
   Genes: AZKH_2799

20. ATP:alpha-D-glucose-1-phosphate adenylyltransferase, EC 2.7.7.27
   H(+) + ATP + alpha-D-glucose 1-phosphate(2-) <=> diphosphate(3-) + ADP-D-glucose  (intracellular)
   Genes: AZKH_2632

21. UTP:N-acetyl-alpha-D-glucosamine-1-phosphate uridylyltransferase, EC 2.7.7.23
   H(+) + diphosphate(3-) + UDP-N-acetyl-alpha-D-glucosamine(2-) <=> H(+) + UTP (3-) + N-acetyl-alpha-D-glucosamine 1-phosphate(2-)  (intracellular)
   Genes: AZKH_4209

22. Acetyl-CoA:D-glucosamine-1-phosphate N-acetyltransferase, EC 2.3.1.157
   H(+) + CoA + N-acetyl-alpha-D-glucosamine 1-phosphate(2-) <=> acetyl-CoA(4-) + alpha-D-glucosamine 1-phosphate(1-)  (intracellular)
   Genes: AZKH_4209

23. D-Glucosamine 1-phosphate 1,6-phosphomutase, EC 5.4.2.10, 5.4.2.2
   alpha-D-glucosamine 1-phosphate(1-) <=> 2-ammonio-2-deoxy-D-glucopyranose 6-phosphate(1-)  (intracellular)
   Genes: AZKH_3075

24. L-glutamine:D-fructose-6-phosphate isomerase (deaminating), EC 2.6.1.16
   L-glutamine zwitterion + beta-D-fructofuranose 6-phosphate(2-) <=> 2-ammonio-2-deoxy-D-glucopyranose 6-phosphate(1-) + L-glutamate  (intracellular)
   Genes: AZKH_4208 or AZKH_4346

25. D-glucosamine-6-phosphate aminohydrolase (ketol isomerizing), EC 3.5.99.6
   H2O + 2-ammonio-2-deoxy-D-glucopyranose 6-phosphate(1-) <=> NH4(+) + beta-D-fructofuranose 6-phosphate(2-)  (intracellular)
   Genes: AZKH_4346 or AZKH_4208

26. alpha-D-Glucose 6-phosphate ketol-isomerase, EC 5.3.1.9
   beta-D-fructofuranose 6-phosphate(2-) <=> alpha-D-glucose 6-phosphate(2-)  (intracellular)
   Genes: AZKH_2712

27. ATP:alpha-D-glucose 6-phosphotransferase, EC 2.7.1.1, 2.7.1.2
   H(+) + alpha-D-glucose 6-phosphate(2-) + ADP <=> ATP + alpha-D-glucose  (intracellular)
   Genes: AZKH_2682 or AZKH_2689

28. Polyphosphate:D-glucose 6-phosphotransferase, EC 2.7.1.63
   an oligophosphate + alpha-D-glucose <=> an oligophosphate + alpha-D-glucose 6-phosphate(2-)  (intracellular)
   Genes: AZKH_2682 or AZKH_2689

29. ATP:D-fructose 6-phosphotransferase, EC 2.7.1.1, 2.7.1.4
   H(+) + ADP + beta-D-fructofuranose 6-phosphate(2-) <=> beta-D-fructofuranose + ATP  (intracellular)
   Genes: AZKH_2707 or AZKH_4577

30. phosphoenolpyruvate:N-acetyl-D-mannosamine-6-phosphate C-(1-carboxyvinyl)transferase (phosphate-hydrolysing, 2-carboxy-2-oxoethyl-forming), EC 2.5.1.56, 2.5.1.57
   N-acetyl-D-mannosamine-6-phosphate + H2O + phosphoenolpyruvate <=> N-acetylneuraminate-9-phosphate + phosphate  (intracellular)
   Genes: AZKH_1439